A KEGG organism pathway
Organism: Marinobacter sp. CA1 (Prokaryotes > Bacteria > other Gammaproteobacteria > Marinobacter)
The steps and any description are KEGG's general ones. This genome's genes are matched to them by orthology.
Only part of this genome's gene assignments is listed here.

Reaction sequence 1 (genes listed for only part of it):
1) Chorismate <=> 4-Hydroxybenzoate. Reaction R01302.
2) 4-Hydroxybenzoate + all-trans-Polyprenyl diphosphate => 4-Hydroxy-3-polyprenylbenzoate. all-trans-Polyprenyl diphosphate + 4-Hydroxybenzoate <=> 4-Hydroxy-3-polyprenylbenzoate + Diphosphate (R05000, EC 2.5.1.39). Catalysed by 4-hydroxybenzoate polyprenyltransferase: ubiA (J2887_01690).
3) 4-Hydroxy-3-polyprenylbenzoate => 2-Polyprenylphenol. 2-Polyprenylphenol + CO2 <=> 4-Hydroxy-3-polyprenylbenzoate (R04985, EC 4.1.1.98). Catalysed by 4-hydroxy-3-polyprenylbenzoate decarboxylase: ubiD (J2887_01255).
4) 2-Polyprenylphenol => 2-Polyprenyl-6-hydroxyphenol. Reaction R08768.
5) 2-Polyprenyl-6-hydroxyphenol => 2-Polyprenyl-6-methoxyphenol. 2-Polyprenyl-6-hydroxyphenol + S-Adenosyl-L-methionine <=> 2-Polyprenyl-6-methoxyphenol + S-Adenosyl-L-homocysteine (R08769, EC 2.1.1.222). Catalysed by 2-polyprenyl-6-hydroxyphenyl methylase / 3-demethylubiquinone-9 3-methyltransferase: ubiG (J2887_13410).
6) 2-Polyprenyl-6-methoxyphenol => 2-Methoxy-6-all-trans-polyprenyl-1,4-benzoquinol. 2-Polyprenyl-6-methoxyphenol + Oxygen <=> 2-Methoxy-6-all-trans-polyprenyl-1,4-benzoquinol + H2O (R12658, EC 1.14.13.-). Catalysed by 2-octaprenyl-6-methoxyphenol hydroxylase: ubiH (J2887_17810).
7) 2-Methoxy-6-all-trans-polyprenyl-1,4-benzoquinol => 5-Methoxy-2-methyl-3-(all-trans-polyprenyl)benzene-1,4-diol. S-Adenosyl-L-methionine + 2-Methoxy-6-all-trans-polyprenyl-1,4-benzoquinol <=> S-Adenosyl-L-homocysteine + 5-Methoxy-2-methyl-3-(all-trans-polyprenyl)benzene-1,4-diol (R09737, EC 2.1.1.201). Catalysed by demethylmenaquinone methyltransferase / 2-methoxy-6-polyprenyl-1,4-benzoquinol methylase: ubiE (J2887_17750).
8) 5-Methoxy-2-methyl-3-(all-trans-polyprenyl)benzene-1,4-diol => 3-Demethylubiquinol. Reaction R12067.
9) 3-Demethylubiquinol => Ubiquinol. S-Adenosyl-L-methionine + 3-Demethylubiquinol <=> S-Adenosyl-L-homocysteine + Ubiquinol (R12657, EC 2.1.1.64). Catalysed by 2-polyprenyl-6-hydroxyphenyl methylase / 3-demethylubiquinone-9 3-methyltransferase: ubiG.

Further reactions:
Demethylmenaquinol => Menaquinol. Demethylmenaquinol + S-Adenosyl-L-methionine <=> Menaquinol + S-Adenosyl-L-homocysteine (R09736, EC 2.1.1.163). Catalysed by demethylmenaquinone methyltransferase / 2-methoxy-6-polyprenyl-1,4-benzoquinol methylase: ubiE.
Phylloquinone => Phylloquinol. Phylloquinone + NADH + H+ <=> Phylloquinol + NAD+ (R03816, EC 1.6.5.2). Catalysed by NAD(P)H dehydrogenase (quinone): wrbA (J2887_13205).
Menaquinone => Menaquinol. Menaquinone + H+ + NADH <=> Menaquinol + NAD+ (R02964, EC 1.6.5.2). Catalysed by NAD(P)H dehydrogenase (quinone): wrbA.
4-Hydroxybenzoyl-CoA => 4-Hydroxybenzoate. 4-Hydroxybenzoyl-CoA + H2O <=> 4-Hydroxybenzoate + CoA (R01301, EC 3.1.2.23). Catalysed by 4-hydroxybenzoyl-CoA thioesterase: ybgC (J2887_11575).
2-Polyprenyl-6-methoxyphenol + Oxygen <=> 2-Polyprenyl-6-methoxy-1,4-benzoquinone + H2O (R08773, EC 1.14.13.-). Catalysed by 2-octaprenyl-6-methoxyphenol hydroxylase: ubiH.
2-Polyprenyl-6-methoxy-1,4-benzoquinone + S-Adenosyl-L-methionine <=> 2-Polyprenyl-3-methyl-6-methoxy-1,4-benzoquinone + S-Adenosyl-L-homocysteine (R08774). Catalysed by demethylmenaquinone methyltransferase / 2-methoxy-6-polyprenyl-1,4-benzoquinol methylase: ubiE.

This pathway is Ubiquinone and other terpenoid-quinone biosynthesis - Marinobacter sp. CA1.
KEGG pathway maca00130
Class: Metabolism > Metabolism of cofactors and vitamins

Ubiquinone (UQ), also called coenzyme Q, and plastoquinone (PQ) are electron carriers in oxidative phosphorylation and photosynthesis, respectively. The quinoid nucleus of ubiquinone is derived from the shikimate pathway; 4-hydroxybenzoate is directly formed from chorismate in bacteria, while it can be formed from either chorismate or tyrosine in yeast. The following biosynthesis of terpenoid moiety involves reactions of prenylation, decarboxylation, and three hydroxylations alternating with three methylations. The order of these reactions are somewhat different between bacteria and yeast. Phylloquinone (vitamin K1), menaquinone (vitamin K2), and tocopherol (vitamin E) are fat-soluble vitamins. Phylloquinone is a compound present in all photosynthetic plants serving as a cofactor for photosystem I-mediated electron transport. Menaquinone is an obligatory component of the electron-transfer pathway in bacteria.

Modules complete in this genome:
Ubiquinone biosynthesis, prokaryotes, chorismate (+ polyprenyl-PP) => ubiquinol (M00117)
